Nitrogen cycle - Arcobacter roscoffensis
KEGG pathway aros01310
Organism: Arcobacter roscoffensis (Prokaryotes > Bacteria > Campylobacterota > Arcobacter)
Derived from the reference map by orthology, which does not show that the pathway is active here.
Class: Pathway map

[Dissimilatory nitrate reduction, nitrate => ammonia (module M00530, complete in this genome)]
Step 1: Nitrate => Nitrite. Nitrite + Acceptor + H2O <=> Nitrate + Reduced acceptor (R00798, EC 1.7.99.-). Catalysed by assimilatory nitrate reductase catalytic subunit: NJU99_03900; nitrate reductase (cytochrome): napA (NJU99_02345); nitrate reductase (cytochrome), electron transfer subunit: NJU99_02330. Alternatively: 2 Ferrocytochrome + Nitrate <=> 2 Ferricytochrome + Nitrite + H2O (R03071, EC 1.9.6.1). Catalysed by nitrate reductase (cytochrome): napA.
Step 2: Nitrite => Ammonia. Ammonia + 3 NAD+ + 2 H2O <=> Nitrite + 3 NADH + 3 H+ (R00787, EC 1.7.1.4). Catalysed by nitrite reductase [NAD(P)H] small subunit: nirD (NJU99_03910); nitrite reductase [NAD(P)H] large subunit: nirB (NJU99_03905). Alternatively: Ammonia + 2 H2O + 6 Ferricytochrome c <=> Nitrite + 6 Ferrocytochrome c + 6 H+ (R05712, EC 1.7.2.2). Catalysed by nitrite reductase (cytochrome c-552): nrfA (NJU99_02295); cytochrome c nitrite reductase small subunit: nrfH (NJU99_02300).

[Further reactions]
  Nitrite => Ammonia. Ammonia + 2 H2O + 6 Oxidized ferredoxin <=> Nitrite + 6 Reduced ferredoxin + 6 H+ (R00790, EC 1.7.7.1). Catalysed by ferredoxin-nitrite reductase: NJU99_14820.

[Modules complete in this genome]
  Assimilatory nitrate reduction, nitrate => ammonia (M00531)
  Dissimilatory nitrate reduction, nitrate => ammonia (M00530)
